tarmodcandida (hongzhonglu/AlphaGEM): Cellular response to anaerobic conditions
Organism: Saccharomyces cerevisiae S288C
3 reactions and 1 gene.

1. soluble fumarate reductase (r_0455), EC 1.3.1.6
   FADH2 + fumarate <=> FAD + H+ + succinate  (cytosol)
   Genes: Q59T35
   Evidence: PMID 22672422
   Note: model.S(601,351) curated (PR #222)

2. fumarate reductase (FMN) (r_1000), EC 1.3.1.6
   FMNH2 + fumarate <=> FMN + H+ + succinate  (cytosol)
   Genes: Q59T35
   Evidence: PMID 22672422, 12393208
   Note: MetaNetX ID curated (PR #220) | alternative MetaNetX ID MNXR99636 (PR #220) | model.S(601,767) curated (PR #222)

3. succinate:NAD+ oxidoreductase (r_4264), EC 1.3.1.6
   fumarate + H+ + NADH => NAD + succinate  (mitochondrion)
   Genes: Q59T35
   Note: added after new annotation (PR #142) | rxnDirection curated (PR #227)